Pathway: Folate biosynthesis - Methylacidimicrobium sp. B4
KEGG pathway mehb00790
Organism: Methylacidimicrobium sp. B4
Genes are placed on KEGG's reference pathway by orthology. The organism may not use every step.
Only part of this genome's gene assignments is listed here.
Class: Metabolism > Metabolism of cofactors and vitamins

Reactions:
6-(Hydroxymethyl)-7,8-dihydropterin => 6-Hydroxymethyl-7,8-dihydropterin diphosphate. ATP + 6-(Hydroxymethyl)-7,8-dihydropterin <=> AMP + 6-Hydroxymethyl-7,8-dihydropterin diphosphate (R03503, EC 2.7.6.3). Catalysed by 2-amino-4-hydroxy-6-hydroxymethyldihydropteridine diphosphokinase: folK (MacB4_04940).
